Ax_model_Jan_17_2025 (sDiegoMart/coralme): Glyoxylate Metabolism
Organism: Achromobacter
5 reactions and 5 genes.

1. Glycerate kinase (GLYCK), EC 2.7.1.31
   ATP + (R)-Glycerate => H+ + 3-Phospho-D-glycerate + ADP  (cytosol)
   Genes: 222.273.peg.954

2. Dehydroglycine Hydratase (DHGLYH)
   H+ + Dehydroglycine + H2O => Glyoxylate + Ammonium  (cytosol)
   Genes: 222.273.peg.870

3. Glyoxalate carboligase (GLXCL), EC 4.1.1.47
   H+ + 2 Glyoxylate => 2-Hydroxy-3-oxopropanoate + CO2  (cytosol)
   Genes: 222.273.peg.71

4. Glycolate dehydrogenase (NAD) (GLYCLTDx), EC 1.1.1.26, 1.1.1.29, 1.1.1.79
   H+ + Glyoxylate + NADH => Glycolate + NAD+  (cytosol)
   Genes: 222.273.peg.3682 or 222.273.peg.854

5. Glycolate dehydrogenase (NADP) (GLYCLTDy), EC 1.1.1.79
   H+ + Glyoxylate + NADPH => Glycolate + NADP+  (cytosol)
   Genes: 222.273.peg.3682 or 222.273.peg.854

Genes: 222.273.peg.71, 222.273.peg.3682, 222.273.peg.854, 222.273.peg.954, 222.273.peg.870